One subsystem of Path2Models BMID000000141067, a genome-scale metabolic model of Actinoplanes missouriensis (strain ATCC 14538 / DSM 43046 / CBS 188.64 / JCM 3121 / NCIMB 12654 / NBRC 102363 / 431): 25 reactions and 14 genes.
The model assigns no subsystems; reactions are grouped by the KEGG pathway of their KEGG reaction, so a group may be only a fragment of its pathway. Arrows are two-way because the pipeline did not curate directions.

1. 5,10-Methylenetetrahydrofolate:dUMP C-methyltransferase, EC 2.1.1.45
   (6R)-5,10-methylenetetrahydrofolate + dUMP ⇌ dTMP + dihydrofolate(2-)  (intracellular)
   Genes: AMIS_68240

2. 5,6,7,8-tetrahydrofolate:NAD+ oxidoreductase, EC 1.5.1.3
   H(+) + NADH(2-) + dihydrofolate(2-) ⇌ (6S)-5,6,7,8-tetrahydrofolate + NAD(+)  (intracellular)
   Genes: AMIS_68230

3. dihydrofolate:NAD+ oxidoreductase, EC 1.5.1.3
   H(+) + NADH(2-) + folate ⇌ dihydrofolate(2-) + NAD(+)  (intracellular)
   Genes: AMIS_68230

4. 5,6,7,8-tetrahydrofolate:NADP+ oxidoreductase, EC 1.5.1.3
   H(+) + dihydrofolate(2-) + NADPH ⇌ NADP(+) + (6S)-5,6,7,8-tetrahydrofolate  (intracellular)
   Genes: AMIS_68230

5. dihydrofolate:NADP+ oxidoreductase, EC 1.5.1.3
   H(+) + NADPH + folate ⇌ dihydrofolate(2-) + NADP(+)  (intracellular)
   Genes: AMIS_68230

6. 5-methyltetrahydrofolate:NADP+ oxidoreductase, EC 1.5.1.20, 1.7.99.5
   H(+) + (6R)-5,10-methylenetetrahydrofolate + NADPH ⇌ 5-methyltetrahydrofolate(2-) + NADP(+)  (intracellular)
   Genes: AMIS_14780

7. 5-Methyltetrahydrofolate:L-homocysteine S-methyltransferase, EC 2.1.1.13, 2.1.1.14
   L-methionine zwitterion + (6S)-5,6,7,8-tetrahydrofolate ⇌ homocysteine zwitterion + 5-methyltetrahydrofolate(2-)  (intracellular)
   Genes: AMIS_17000

8. 5-methyltetrahydrofolate:NAD+ oxidoreductase, EC 1.5.1.20
   H(+) + NADH(2-) + (6R)-5,10-methylenetetrahydrofolate ⇌ 5-methyltetrahydrofolate(2-) + NAD(+)  (intracellular)
   Genes: AMIS_14780

9. 5-methyltetrahydrofolate:ferredoxin oxidoreductase, EC 1.5.7.1
   2 H(+) + 2 reduced ferredoxin + (6R)-5,10-methylenetetrahydrofolate ⇌ 2 oxidized ferredoxin + 5-methyltetrahydrofolate(2-)  (intracellular)
   Genes: AMIS_14780

10. 5,6,7,8-tetrahydrofolate:NAD+ oxidoreductase, EC 1.5.1.3
   2 H(+) + 2 NADH(2-) + folate ⇌ (6S)-5,6,7,8-tetrahydrofolate + 2 NAD(+)  (intracellular)
   Genes: AMIS_68230

11. 5,10-methylenetetrahydrofolate:NAD+ oxidoreductase, EC 1.5.1.15, 1.5.1.5
   (6R)-5,10-methylenetetrahydrofolate + NAD(+) ⇌ NADH(2-) + (6R)-5,10-methenyltetrahydrofolate  (intracellular)
   Genes: AMIS_68430

12. R04326, EC 2.1.2.2
   H2O + N(1)-(5-phospho-D-ribosyl)glycinamide(1-) + (6R)-5,10-methenyltetrahydrofolate ⇌ 2 H(+) + N(2)-formyl-N(1)-(5-phospho-D-ribosyl)glycinamide(2-) + (6S)-5,6,7,8-tetrahydrofolate  (intracellular)
   Genes: AMIS_7200

13. 10-Formyltetrahydrofolate:5'-phosphoribosylglycinamide formyltransferase, EC 2.1.2.2
   H(+) + N(2)-formyl-N(1)-(5-phospho-D-ribosyl)glycinamide(2-) + (6S)-5,6,7,8-tetrahydrofolate ⇌ 10-formyltetrahydrofolate(2-) + N(1)-(5-phospho-D-ribosyl)glycinamide(1-)  (intracellular)
   Genes: AMIS_7200 or AMIS_7210

14. 10-Formyltetrahydrofolate:5'-phosphoribosyl-5-amino-4-imidazolecarboxamide formyltransferase, EC 2.1.2.3
   10-formyltetrahydrofolate(2-) + 5-amino-1-(5-phospho-D-ribosyl)imidazole-4-carboxamide(2-) ⇌ 5-formamido-1-(5-phospho-D-ribosyl)imidazole-4-carboxamide(2-) + (6S)-5,6,7,8-tetrahydrofolate  (intracellular)
   Genes: AMIS_7210 or AMIS_7200

15. 5,10-Methylenetetrahydrofolate:glycine hydroxymethyltransferase, EC 2.1.2.1
   (6R)-5,10-methylenetetrahydrofolate + H2O + glycine ⇌ L-serine + (6S)-5,6,7,8-tetrahydrofolate  (intracellular)
   Genes: AMIS_4650 or AMIS_72010 or AMIS_13920 or AMIS_46740

16. S-aminomethyldihydrolipoylprotein:(6S)-tetrahydrofolate aminomethyltransferase (ammonia-forming), EC 2.1.2.10
   NH4(+) + dihydrolipoylprotein + (6R)-5,10-methylenetetrahydrofolate ⇌ (6S)-5,6,7,8-tetrahydrofolate + S(8)-aminomethyldihydrolipoylprotein  (intracellular)
   Genes: AMIS_13920 or AMIS_46740 or AMIS_4650 or AMIS_72010

17. 10-Formyltetrahydrofolate amidohydrolase, EC 3.5.1.10
   H2O + 10-formyltetrahydrofolate(2-) ⇌ H(+) + formate + (6S)-5,6,7,8-tetrahydrofolate  (intracellular)
   Genes: AMIS_51690

18. Formate:tetrahydrofolate ligase (ADP-forming), EC 3.5.4.9, 6.3.4.3
   ATP + formate + (6S)-5,6,7,8-tetrahydrofolate ⇌ 10-formyltetrahydrofolate(2-) + ADP + phosphate  (intracellular)
   Genes: AMIS_7200 or AMIS_7210

19. 5,10-Methenyltetrahydrofolate 5-hydrolase (decyclizing), EC 3.5.4.9, 6.3.4.3
   H2O + (6R)-5,10-methenyltetrahydrofolate ⇌ H(+) + 10-formyltetrahydrofolate(2-)  (intracellular)
   Genes: AMIS_68430

20. 10-Formyltetrahydrofolate:L-methionyl-tRNA N-formyltransferase, EC 2.1.2.9
   (6S)-5,6,7,8-tetrahydrofolate + N-formylmethionyl-tRNA(fMet) ⇌ 10-formyltetrahydrofolate(2-) + Met-tRNA(Met)  (intracellular)
   Genes: AMIS_62030

21. 5,6,7,8-tetrahydrofolate:NADP+ oxidoreductase, EC 1.5.1.3
   2 H(+) + 2 NADPH + folate ⇌ 2 NADP(+) + (6S)-5,6,7,8-tetrahydrofolate  (intracellular)
   Genes: AMIS_68230

22. 5,10-methylenetetrahydrofolate:NADP+ oxidoreductase, EC 1.5.1.5
   (6R)-5,10-methylenetetrahydrofolate + NADP(+) ⇌ (6R)-5,10-methenyltetrahydrofolate + NADPH  (intracellular)
   Genes: AMIS_68430

23. 5-Formyltetrahydrofolate cyclo-ligase (ADP-forming), EC 6.3.3.2
   H(+) + ATP + 5-Formyltetrahydrofolate ⇌ H(+) + (6R)-5,10-methenyltetrahydrofolate + ADP + phosphate  (intracellular)
   Genes: AMIS_75330

24. S-Aminomethyldihydrolipoylprotein:(6S)-tetrahydrofolate aminomethyltransferase (ammonia-forming), EC 2.1.2.10
   H2O + (6R)-5,10-methenyltetrahydrofolate ⇌ H(+) + 5-Formyltetrahydrofolate  (intracellular)
   Genes: AMIS_13920 or AMIS_46740

25. 5,10-Methylenetetrahydrofolate:D-alanine 2-hydroxymethyltransferase, EC 2.1.2.7
   D-alanine zwitterion + (6R)-5,10-methylenetetrahydrofolate + H2O ⇌ 2-methylserine zwitterion + (6S)-5,6,7,8-tetrahydrofolate  (intracellular)
   Genes: AMIS_13920 or AMIS_4650 or AMIS_46740 or AMIS_72010

Genes: AMIS_7200, AMIS_7210, AMIS_68240, AMIS_4650, AMIS_72010, AMIS_13920, AMIS_46740, AMIS_17000, AMIS_51690, AMIS_68230, AMIS_14780, AMIS_68430, AMIS_75330, AMIS_62030

Subsystem: One carbon pool by folate